One subsystem of EMBL GEMs Eubacterium sulci ATCC 35585, a genome-scale metabolic model of Eubacterium sulci ATCC 35585: 11 reactions and 7 genes.
The model file names no subsystems; reactions are grouped by the subsystem or pathway that their identifiers have in BiGG, VMH, KEGG or MetaCyc, so a group may be only a fragment of its pathway.

- Cadmium [periplasm] -> Cadmium [cytosol]. Cadmium (+2) transport in via permease (no H+), no gene assigned.
- ATP [cytosol] + H2O [cytosol] + Fe2+ [periplasm] -> ADP [cytosol] + Fe2+ [cytosol] + H+ [cytosol] + Phosphate [cytosol]. Iron (II) transport via ABC system (periplasm), encoded by WP_034813400.1.
- 4 Fe2+ + 4 H+ + O2 -> 4 Fe3+ + 2 H2O in the periplasm. Ferroxidase (EC 1.16.3.1), no gene assigned.
- Hydrogen sulfide + 2 O2 -> 2 H+ + Sulfate in the cytosol. Hydrogen sulfide oxidation, no gene assigned.
- H+ [periplasm] + Potassium [periplasm] -> H+ [cytosol] + Potassium [cytosol]. Potassium transport in via proton symport (periplasm), encoded by WP_034812137.1.
- ATP [cytosol] + H2O [cytosol] + Magnesium [periplasm] -> ADP [cytosol] + H+ [cytosol] + Magnesium [cytosol] + Phosphate [cytosol]. Magnesium (Mg+2) ABC transporter (ubtake, periplasm) (EC 3.6.3.2), encoded by WP_034811111.1.
- ATP [cytosol] + H2O [cytosol] + Mn2+ [periplasm] -> ADP [cytosol] + H+ [cytosol] + Mn2+ [cytosol] + Phosphate [cytosol]. Manganese Mn2 transport via ABC system periplasm (EC 3.6.3.35), encoded by WP_034811135.1 and WP_034811138.1 and WP_034812092.1.
- Ammonium [periplasm] <-> Ammonium [cytosol]. Ammonia reversible transport (periplasm), spontaneous (no gene).
- O2 [periplasm] <-> O2 [cytosol]. O2 transport via diffusion (periplasm), spontaneous (no gene).
- ATP [cytosol] + H2O [cytosol] + Zinc [cytosol] -> ADP [cytosol] + H+ [cytosol] + Phosphate [cytosol] + Zinc [periplasm]. Zinc (Zn+2) ABC transporter, efflux (periplasm) (EC 3.6.3.5), encoded by WP_034813059.1.
- ATP [cytosol] + H2O [cytosol] + Zinc [periplasm] -> ADP [cytosol] + H+ [cytosol] + Phosphate [cytosol] + Zinc [cytosol]. Zinc (Zn+2) transport via ABC system (periplasm) (EC 3.6.3.5), encoded by WP_034811135.1 and WP_034811138.1 and WP_034812092.1.

Subsystem: Inorganic Ion Transport and Metabolism